One subsystem of AGORA2 Campylobacter jejuni subsp jejuni ICDCCJ07001, a genome-scale metabolic model of Campylobacter jejuni subsp jejuni ICDCCJ07001, version 2.01: 19 reactions and 8 genes.

reaction | equation | compartment | EC | gene rule | PMID
S-adenosylmethione:2-demthylmenaquinone methyltransferase (menaquinone 8) | 2-Demethylmenaquinone 8 + S-Adenosyl-L-methionine ⇌ S-Adenosyl-L-homocysteine + H+ + Menaquinone 8 | cytosol | - | 757425.3.377.peg | -
Chorismate dehydratase | chorismate → 3-[(1-Carboxyvinyl)oxy]benzoate + H2O | cytosol | - | 757425.3.1442.peg | -
Aminodeoxyfutalosine synthase | 3-[(1-Carboxyvinyl)oxy]benzoate + S-Adenosyl-L-methionine + H2O → 6-Amino-6-deoxyfutalosine + Bicarbonate + L-methionine | cytosol | - | 757425.3.1522.peg | -
Aminodeoxyfutalosine deaminase | 6-Amino-6-deoxyfutalosine + H2O → Futalosinate + Ammonium | cytosol | - | 757425.3.172.peg | -
Futalosine hydrolase | Futalosinate + H2O → Dehypoxanthine futalosinate + Hypoxanthine | cytosol | - | 757425.3.172.peg | -
Dehypoxanthine futalosine:S-adenosyl-L-methionine oxidoreductase (cyclizing) | S-Adenosyl-L-methionine + Dehypoxanthine futalosinate → Cyclic dehypoxanthine futalosine + 5-Deoxyadenosine + H+ + L-methionine | cytosol | - | 757425.3.518.peg | -
1,4-dihydroxy-6-naphthoate synthase (predicted reaction) | Cyclic dehypoxanthine futalosine → 1,4-dihydroxy-6-naphthoate + D-Glyceraldehyde | cytosol | - | 757425.3.1844.peg | -
1,4-dihydroxy-6-naphthoate octaprenyltransferase (predicted reaction) | 1,4-dihydroxy-6-naphthoate + H+ + all-trans-Octaprenyl diphosphate → 2-Demethylmenaquinol 8 + CO2 + Diphosphate | cytosol | - | 757425.3.227.peg or 757425.3.590.peg | -
S-adenosylmethione:2-demthylmenaquinole methyltransferase (menaquinone 8) | 2-Demethylmenaquinol 8 + S-Adenosyl-L-methionine → S-Adenosyl-L-homocysteine + H+ + Menaquinol 8 | cytosol | 2.1.1.163 | - | -
Aminodeoxyfutalosine nucleosidase | 6-Amino-6-deoxyfutalosine + H2O → Adenine + Dehypoxanthine futalosinate + H+ | cytosol | - | 757425.3.172.peg | -
Chorismate pyruvate lyase | chorismate → 4-hydroxybenzoate + Pyruvate | cytosol | 4.1.3.40 | - | -
Hydroxybenzoate octaprenyltransferase | 4-hydroxybenzoate + all-trans-Octaprenyl diphosphate → 3-Octaprenyl-4-hydroxybenzoate + Diphosphate | cytosol | 2.5.1.39 | - | -
Octaprenyl-hydroxybenzoate decarboxylase | 3-Octaprenyl-4-hydroxybenzoate + H+ → 2-Octaprenylphenol + CO2 | cytosol | 4.1.1.- | - | -
2-Octaprenylphenol hydroxylase (anaerobic) | 2-Octaprenylphenol + 2 ATP + 3 H2O + NAD+ → 2-Octaprenyl-6-hydroxyphenol + 2 ADP + 3 H+ + NADH + 2 phosphate | cytosol | - | - | -
2-octaprenyl-6-hydroxyphenol methylase | 2-Octaprenyl-6-hydroxyphenol + S-Adenosyl-L-methionine → 2-Octaprenyl-6-methoxyphenol + S-Adenosyl-L-homocysteine + H+ | cytosol | 2.1.1.222, 2.1.1.64 | - | -
2-octaprenyl-6-methoxyphenol hydroxylase (anaerobic) | 2-Octaprenyl-6-methoxyphenol + 2 ATP + 3 H2O + NAD+ → 2-Octaprenyl-6-methoxy-1,4-benzoquinol + 2 ADP + 3 H+ + NADH + 2 phosphate | cytosol | 1.14.13.- | - | -
2-Octaprenyl-6-methoxy-benzoquinol methylase | 2-Octaprenyl-6-methoxy-1,4-benzoquinol + S-Adenosyl-L-methionine → 2-Octaprenyl-3-methyl-6-methoxy- 1,4-benzoquinol + S-Adenosyl-L-homocysteine + H+ | cytosol | 2.1.1.201 | - | -
2-Octaprenyl-3-methyl-6-methoxy-1,4-benzoquinol hydroxylase (anaerobic) | 2-Octaprenyl-3-methyl-6-methoxy- 1,4-benzoquinol + 2 ATP + 3 H2O + NAD+ → 2-Octaprenyl-3-methyl-5-hydroxy-6-methoxy-1,4-benzoquinol + 2 ADP + 3 H+ + NADH + 2 phosphate | cytosol | 1.14.13.- | - | -
3-Dimethylubiquinonol 3-methyltransferase | 2-Octaprenyl-3-methyl-5-hydroxy-6-methoxy-1,4-benzoquinol + S-Adenosyl-L-methionine → S-Adenosyl-L-homocysteine + H+ + Ubiquinol-8 | cytosol | 2.1.1.64 | - | -

Genes: 757425.3.172.peg, 757425.3.1522.peg, 757425.3.377.peg, 757425.3.1442.peg, 757425.3.227.peg, 757425.3.590.peg, 757425.3.1844.peg, 757425.3.518.peg

Subsystem: Ubiquinone and other terpenoid-quinone biosynthesis